Organism: Bos taurus
Category: Metabolic
Propagated by homology from PW017323

Summary:
A triglyceride (TG, triacylglycerol, TAG, or triacylglyceride) is an ester derived from glycerol and three fatty acids. Triglycerides are the main constituents of body fat in humans and other animals, as well as vegetable fat. They are also present in the blood to enable the bidirectional transference of adipose fat and blood glucose from the liver, and are a major component of human skin oils (Wikipedia). De novo biosynthesis of triglycerides is also known as the phosphatidic acid pathway, and it is mainly associated with the liver and adipose tissue. All membrane-localized enzymes are coloured dark green in the image. First, dihydroxyacetone phosphate (or glycerone phosphate) from glycolysis is used by the cytosolic enzyme glycerol-3-phosphate dehydrogenase [NAD(+)] to synthesize sn-glycerol 3-phosphate. Second, the mitochondrial outer membrane enzyme glycerol-3-phosphate acyltransferase esterifies an acyl-group to the sn-1 position of sn-glycerol 3-phosphate to form 1-acyl-sn-glycerol 3-phosphate (lysophosphatidic acid or LPA). The next three steps are localized to the endoplasmic reticulum membrane. The enzyme 1-acyl-sn-glycerol-3-phosphate acyltransferase converts LPA into phosphatidic acid (1,2-diacyl-sn-glycerol 3-phosphate) by esterifying an acyl-group to the sn-2 position of the glycerol backbone. Next, magnesium-dependent phosphatidate phosphatase catalyzes the conversion of phosphatidic acid into diacylglycerol. Last, the enzyme diacylglycerol O-acyltransferase synthesizes triacylglycerol from diacylglycerol and a fatty acyl-CoA.

Reactions and transport:
1. NADH + Dihydroxyacetone phosphate + Hydrogen Ion => NAD + Glycerol 3-phosphate; enzyme: Glycerol-3-phosphate dehydrogenase [NAD(+)], cytoplasmic (GPD1)
2. Tetradecanoyl-CoA + Glycerol 3-phosphate => Coenzyme A + LPA(14:0/0:0); enzyme: Dihydroxyacetone phosphate acyltransferase (GNPAT)
3. Transport: LPA(14:0/0:0) [Mitochondrial Outer Membrane] => LPA(14:0/0:0) [Endoplasmic Reticulum Membrane]
4. LPA(14:0/0:0) + cis-Vaccenoyl-CoA => Coenzyme A + PA(14:0/18:1(11Z)); enzyme: 1-acyl-sn-glycerol-3-phosphate acyltransferase alpha (AGPAT1)
5. Water + PA(14:0/18:1(11Z)) => DG(14:0/18:1(11Z)/0:0) + Phosphate; enzyme: Lipin 1 (LPIN1)
6. DG(14:0/18:1(11Z)/0:0) + Gondoyl-CoA => Coenzyme A + TG(14:0/18:1(11Z)/20:1(11Z)); enzyme: Diacylglycerol O-acyltransferase 1 (DGAT1)

Linked pathways:
Glycolysis via Dihydroxyacetone phosphate

Proteins:
Glycerol-3-phosphate dehydrogenase [NAD(+)], cytoplasmic (GPD1, Q5EA88); Dihydroxyacetone phosphate acyltransferase (GNPAT, A4IF87); Lipin 1 (LPIN1, E1BPE8); Diacylglycerol O-acyltransferase 1 (DGAT1, Q8MK44); 1-acyl-sn-glycerol-3-phosphate acyltransferase alpha (AGPAT1, Q95JH2)

Metabolites:
Coenzyme A; DG(14:0/18:1(11Z)/0:0); Dihydroxyacetone phosphate; Glycerol 3-phosphate; Gondoyl-CoA; Hydrogen Ion; LPA(14:0/0:0); NAD; NADH; PA(14:0/18:1(11Z)); Phosphate; TG(14:0/18:1(11Z)/20:1(11Z)); Tetradecanoyl-CoA; Water; cis-Vaccenoyl-CoA

References:
PMID 8944226

Pathway: De Novo Triacylglycerol Biosynthesis TG(14:0/18:1(11Z)/20:1(11Z)) (SMP0072818, PW073834)